One subsystem of 99656.0 (lanl/friendlyNets), a genome-scale metabolic model of [Clostridium] fimetarium: 8 reactions and 1 gene.
The model file names no subsystems; reactions are grouped by the subsystem or pathway that their identifiers have in BiGG, VMH, KEGG or MetaCyc, so a group may be only a fragment of its pathway.

- FAD + Octanoyl-CoA + H+ <-> FADH2 + (2E)-Octenoyl-CoA in the cytosol. Octanoyl-CoA:oxygen 2-oxidoreductase (EC 1.3.3.6, 1.3.99.-, 1.3.99.13), encoded by MCM1405729.1.
- Lauroyl-CoA + FAD + H+ <-> (2E)-Dodecenoyl-CoA + FADH2 in the cytosol. Lauroyl-CoA:(acceptor) 2,3-oxidoreductase (EC 1.3.3.6, 1.3.99.-, 1.3.99.13), encoded by MCM1405729.1.
- Decanoyl-CoA + FAD + H+ <-> (2E)-Decenoyl-CoA + FADH2 in the cytosol. Decanoyl-CoA:(acceptor) 2,3-oxidoreductase (EC 1.3.3.6, 1.3.99.-, 1.3.99.13), encoded by MCM1405729.1.
- Glutaryl-CoA + FAD + H+ -> Crotonyl-CoA + CO2 + FADH2 in the cytosol. Glutaryl-CoA:(acceptor) 2,3-oxidoreductase (decarboxylating) (EC 1.3.99.7), encoded by MCM1405729.1.
- Crotonyl-CoA + FADH2 -> Butyryl-CoA + FAD + H+ in the cytosol. Butanoyl-CoA:oxygen 2-oxidoreductase (EC 1.3.3.6, 1.3.8.1, 1.3.99.-), encoded by MCM1405729.1.
- FAD + H+ + Myristoyl-CoA <-> (2E)-Tetradecenoyl-CoA + FADH2 in the cytosol. Tetradecanoyl-CoA:(acceptor) 2,3-oxidoreductase (EC 1.3.3.6, 1.3.99.-, 1.3.99.13), encoded by MCM1405729.1.
- FAD + H+ + Palmitoyl-CoA <-> (2E)-Hexadecenoyl-CoA + FADH2 in the cytosol. Palmitoyl-CoA:oxygen 2-oxidoreductase (EC 1.3.3.6, 1.3.8.9, 1.3.99.-), encoded by MCM1405729.1.
- Hexanoyl-CoA + FAD + H+ <-> (2E)-Hexenoyl-CoA + FADH2 in the cytosol. Hexanoyl-CoA:(acceptor) 2,3-oxidoreductase (EC 1.3.3.6, 1.3.8.1, 1.3.99.-), encoded by MCM1405729.1.

Subsystem: Fatty Acid Degradation